N-glycan degradation in Escherichia coli O157 H7 str 1044
Subsystem of AGORA2 Escherichia coli O157 H7 str 1044, a genome-scale metabolic model of Escherichia coli O157 H7 str 1044, version 2.01. It holds 8 reactions and 8 genes.

1. CMP-N-acetylneuraminate:alpha-N-acetylneuraminyl-2,3-beta-D-galactoside alpha-2,8-N-acetylneuraminyltransferase
   CMP-N-acetyl-beta-neuraminate(2-) + alpha-N-acetylneuraminosyl-(2->3)-beta-D-galactosyl-(1->4)-beta-D-glucosylceramide(1-) ⇌ CMP + GD3 + H+  (cytosol)
   Genes: ECOA_RS08785 or WP_000347215.1

2. CMP-N-acetylneuraminate:alpha-N-acetylneuraminyl-2,3-beta-D-galactoside alpha-2,8-N-acetylneuraminyltransferase
   alpha-N-Acetylneuraminyl-2,3-beta-D-galactosyl-R + CMP-N-acetyl-beta-neuraminate(2-) ⇌ alpha-N-Acetylneuraminyl-2,8-alpha-N-acetylneuraminyl-2,3-beta-D- galactosyl-R + CMP + H+  (cytosol)
   Genes: ECOA_RS08785 or WP_000347215.1

3. Acylneuraminyl hydrolase
   N-acetylneuraminate + GT1b ⇌ GQ1 + H2O  (cytosol)
   Genes: WP_000871478.1

4. Acylneuraminyl hydrolase
   N-acetylneuraminate + D-galactosyl-N-acylsphingosine + H+ ⇌ N-Acetylneuraminyl-Galactosylceramide + H2O  (cytosol)
   Genes: WP_000871478.1

5. beta-L-galactose-1-phosphate phosphohydrolase
   D-galactopyranose 1-phosphate + H2O ⇌ L-Galactose + phosphate  (cytosol)
   Genes: WP_001302045.1

6. Dolichyl-beta-D-mannosyl-phosphate dolichylphosphohydrolase
   Dolichyl phosphate D-mannose, human liver homolog + 10 H2O ⇌ dolichyl phosphate(2-) + 10 H+ + 10 D-Mannose  (cytosol)
   Genes: WP_001302384.1

7. D-Galactosyl-N-acetyl-D-galactosaminyl-(N-acetylneuraminyl)-D- galactosyl-D-glucosylceramide galactohydrolase
   ganglioside GM1 + H2O ⇌ N-Acetyl-D-galactosaminyl-1,4-beta-N-acetylneuraminyl-2,3-alpha-D- galactosyl-1,4-beta-D-glucosylceramide + D-Galactose  (cytosol)
   Genes: ECOA_RS0125925

8. UDP-alpha-D-galactose:D-galactosyl-(1->4)-beta-D-glucosyl-R 3-beta-galactosyltransferase
   D-Galactosyl-1,4-beta-D-glucosyl-R + UDP-D-galactose(2-) ⇌ D-Galactosyl-1,3-beta-D-galactosyl-1,4-beta-D-glucosyl-R + H+ + UDP  (cytosol)
   Genes: ECOA_RS06115 or WP_000139661.1

Genes: ECOA_RS08785, WP_000347215.1, WP_000871478.1, WP_001302045.1, WP_001302384.1, ECOA_RS0125925, ECOA_RS06115, WP_000139661.1